Generated by homology with MetaCyc database (JunGeng/Microbiota-D3): UDP-N,N'-diacetylbacillosamine biosynthesis
Organism: Parabacteroides merdae ATCC 43184
3 reactions and 3 genes.

1. UDP-4-amino-4,6-dideoxy-alpha-D-N-acetyl-D-glucosamine N-acetyltransferase, EC 2.3.1.203
   acetyl-CoA + UDP-N-acetylbacillosamine -> CoA + UDP-N,N'-diacetylbacillosamine + H+  (system)
   Genes: DY317_RS18195

2. UDP-N-acetylglucosamine 4,6-dehydratase (configuration-retaining);UDP-N-acetylglucosamine C-6 dehydratase, EC 4.2.1.135
   UDP-N-acetyl-alpha-D-glucosamine -> UDP-2-acetamido-2,6-dideoxy-alpha-D-xylo-hex-4-ulose + H2O  (system)
   Genes: DY317_RS18110
   Evidence: PMID 6286454, 16286454, 21506607

3. UDP-4-amino-4,6-dideoxy-alpha-D-N-acetyl-D-glucosamine transaminase, EC 2.6.1.34
   2-oxoglutarate + UDP-N-acetylbacillosamine <-> UDP-2-acetamido-2,6-dideoxy-alpha-D-xylo-hex-4-ulose + L-glutamate  (system)
   Genes: DY317_RS18215